A KEGG organism pathway
Organism: Vibrio cholerae O27 10432-62 (Prokaryotes > Bacteria > other Gammaproteobacteria > Vibrio)
The steps and any description are KEGG's general ones. This genome's genes are matched to them by orthology.

Reactions
L-Tryptophan => Indole. L-Tryptophan + H2O <=> Indole + Pyruvate + Ammonia (R00673, EC 4.1.99.1). Catalysed by tryptophanase: tnaA (VAB027_874).
3-Hydroxyanthranilate => Cinnavalininate. 2 3-Hydroxyanthranilate + 4 Oxygen <=> Cinnavalininate + 2 Superoxide + 2 Hydrogen peroxide + 2 H+ (R02670, EC 1.11.1.21, 1.11.1.6). Catalysed by catalase: VAB027_2225; catalase-peroxidase: katG (VAB027_2202).
2-Oxoadipate => Glutaryl-CoA. 2-Oxoadipate + CoA + NAD+ <=> Glutaryl-CoA + CO2 + NADH + H+ (R01933, EC 1.2.1.-). Catalysed by dihydrolipoyl dehydrogenase: VAB027_252, lpdA (VAB027_3037); 2-oxoglutarate dehydrogenase E2 component (dihydrolipoamide succinyltransferase): sucB (VAB027_2722).
Crotonoyl-CoA => (S)-3-Hydroxybutanoyl-CoA. (S)-3-Hydroxybutanoyl-CoA <=> Crotonoyl-CoA + H2O (R03026, EC 4.2.1.17). Catalysed by 3-hydroxyacyl-CoA dehydrogenase / enoyl-CoA hydratase / 3-hydroxybutyryl-CoA epimerase: fadJ (VAB027_1728); 3-hydroxyacyl-CoA dehydrogenase / enoyl-CoA hydratase / 3-hydroxybutyryl-CoA epimerase / enoyl-CoA isomerase: fadB (VAB027_3712).
(S)-3-Hydroxybutanoyl-CoA => Acetoacetyl-CoA. (S)-3-Hydroxybutanoyl-CoA + NAD+ <=> Acetoacetyl-CoA + NADH + H+ (R01975, EC 1.1.1.35). Catalysed by 3-hydroxyacyl-CoA dehydrogenase / enoyl-CoA hydratase / 3-hydroxybutyryl-CoA epimerase: fadJ; 3-hydroxyacyl-CoA dehydrogenase / enoyl-CoA hydratase / 3-hydroxybutyryl-CoA epimerase / enoyl-CoA isomerase: fadB.
Acetoacetyl-CoA => Acetyl-CoA. 2 Acetyl-CoA <=> CoA + Acetoacetyl-CoA (R00238, EC 2.3.1.9). Catalysed by acetyl-CoA C-acetyltransferase: VAB027_484.

This pathway is Tryptophan metabolism - Vibrio cholerae O27 10432-62.
KEGG pathway vcz00380
Class: Metabolism > Amino acid metabolism
